Pantothenate and CoA biosynthesis in Listeria monocytogenes serotype 4b str. 02-1289
Subsystem of 1196172.3 (emmamglass/PATHGENN), a genome-scale metabolic model of Listeria monocytogenes serotype 4b str. 02-1289. It holds 13 reactions and 13 genes.
The model file names no subsystems; reactions are grouped by the subsystem or pathway that their identifiers have in BiGG, VMH, KEGG or MetaCyc, so a group may be only a fragment of its pathway.
Identifiers like lmo:lmo1985 are KEGG genes, often of other species, which seem to stand in for this genome's matching genes.

1. Acetolactate Synthase, EC 2.2.1.6
   2 Pyruvate + H+ -> ALCTT + CO2  (cytosol)
   Genes: lmo:lmo1985 or lmf:LMOf2365_2007 or lmf:LMOf2365_2030

2. 2,3-Dihydroxy-3-Methylbutanoate:Nadp+ Oxidoreductase (Isomerizing), EC 1.1.1.86
   NADPH + H+ + ALCTT <-> NADP + 2,3-Dihydroxy-isovalerate  (cytosol)
   Genes: lmf:LMOf2365_2009

3. 2,3-Dihydroxy-3-methylbutanoate hydro-lyase, EC 4.2.1.9
   2,3-Dihydroxy-isovalerate -> H2O + 3-Methyl-2-oxobutanoate  (cytosol)
   Genes: lmf:LMOf2365_2006

4. 3-CH3-2-OXOBUTANOATE-OH-CH3-XFER-RXN, EC 2.1.2.11
   H2O + 3-Methyl-2-oxobutanoate + 5-10-Methylenetetrahydrofolate <-> 2-Dehydropantoate + Tetrahydrofolate  (cytosol)
   Genes: lmf:LMOf2365_1931

5. (R)-Pantoate:NADP+ 2-oxidoreductase, EC 1.1.1.169
   NADP + Pantoate <-> NADPH + H+ + 2-Dehydropantoate  (cytosol)
   Genes: lmf:LMOf2365_2077

6. ATP:pantothenate 4'-phosphotransferase, EC 2.7.1.33, 2.7.1.34
   Pantetheine + ATP <-> Phosphopantetheine + ADP + H+  (cytosol)
   Genes: lmf:LMOf2365_0232 or lmo:lmo0922

7. Pantetheine-Phosphate Adenylyltransferase, EC 2.7.7.3
   ATP + Phosphopantetheine -> PPi + Dephospho-CoA  (cytosol)
   Genes: lmf:LMOf2365_2083

8. Dephospho-Coa Kinase, EC 2.7.1.24
   Dephospho-CoA + ATP -> ADP + CoA + H+  (cytosol)
   Genes: lmf:LMOf2365_1585

9. ATP:pantothenate 4'-phosphotransferase, EC 2.7.1.33
   PAN + ATP <-> ADP + H+ + 4-phosphopantothenate  (cytosol)
   Genes: lmf:LMOf2365_0232 or lmo:lmo0922

10. (R)-4'-Phosphopantothenate:L-Cysteine Ligase, EC 6.3.2.5
   4-phosphopantothenate + CTP + L-Cysteine -> CMP + PPi + 2 H+ + (R)-4'-Phosphopantothenoyl-L-cysteine  (cytosol)
   Genes: lmf:LMOf2365_1853

11. N-[(R)-4'-Phosphopantothenoyl]-L-cysteine carboxy-lyase, EC 4.1.1.36
   (R)-4'-Phosphopantothenoyl-L-cysteine + H+ -> Phosphopantetheine + CO2  (cytosol)
   Genes: lmf:LMOf2365_1853

12. ATP:pantothenate 4'-phosphotransferase, EC 2.7.1.33
   N-Pantothenoylcysteine + ATP <-> ADP + H+ + (R)-4'-Phosphopantothenoyl-L-cysteine  (cytosol)
   Genes: lmf:LMOf2365_0232 or lmo:lmo0922

13. CoA:apo-[acyl-carrier-protein] pantetheinephosphotransferase, EC 2.7.8.-, 2.7.8.7
   apo-ACP + CoA <-> Adenosine 3-5-bisphosphate + ACP  (cytosol)
   Genes: lmo:lmo0885